One subsystem of iMM904_NADcorrected_1127_MTHFDi (tlawrence3/Tasmanian-Devil), a genome-scale metabolic model of Saccharomyces cerevisiae S288C: 5 reactions and 4 genes.

1. HCO3 equilibration reaction, EC 4.2.1.1
   CO2 + H2O ⇌ H + Bicarbonate  (cytoplasm)

2. HCO3 equilibration reaction, EC 4.2.1.1
   CO2 + H2O ⇌ H + Bicarbonate  (mitochondrion)

3. HCO3 equilibrium reaction nuclear, EC 4.2.1.1
   CO2 + H2O ⇌ H + Bicarbonate  (nucleus)

4. hydrogen peroxide reductase thioredoxin, EC 1.11.1.15, 1.11.1.16
   Hydrogen_peroxide + Reduced_thioredoxin → 2 H2O + Oxidized_thioredoxin  (cytoplasm)
   Genes: (TRX1 [YLR043C] and TSA2 [YDR453C]) or (TRX2 [YGR209C] and TSA2 [YDR453C])

5. hydrogen peroxide reductase thioredoxin peroxisomal, EC 1.11.1.15, 1.11.1.16
   Hydrogen_peroxide + Reduced_thioredoxin ⇌ 2 H2O + Oxidized_thioredoxin  (peroxisome)
   Genes: (AHP1 [YLR109W] and TRX1 [YLR043C]) or (AHP1 [YLR109W] and TRX2 [YGR209C])

Subsystem: Other